SRR9206397.asm1 (Gibbons-Lab/2021_microbiome_course_data): Glycerophospholipid metabolism
Organism: an organism or community that the file does not name
109 reactions and 14 genes.
The model file names no subsystems; reactions are grouped by the subsystem or pathway that their identifiers have in BiGG, VMH, KEGG or MetaCyc, so a group may be only a fragment of its pathway.

reaction | equation | compartment | EC | gene rule | PMID
2AGPEAT140: 2-acyl-glycerophospho-ethanolamine acyltransferase (n-C14:0) | 2-Acyl-sn-glycero-3-phosphoethanolamine (n-C14:0) + ATP + Tetradecanoate (n-C14:0) → AMP + Phosphatidylethanolamine (ditetradecanoyl, n-C14:0) + Diphosphate | cytosol | - | k141_1_5 or k141_52_103 | -
2AGPEAT160: 2-acyl-glycerophospho-ethanolamine acyltransferase (n-C16:0) | 2-Acyl-sn-glycero-3-phosphoethanolamine (n-C16:0) + ATP + Hexadecanoate (n-C16:0) → AMP + Phosphatidylethanolamine (dihexadecanoyl, n-C16:0) + Diphosphate | cytosol | 2.3.1.40 | k141_1_5 or k141_52_103 | -
2AGPEAT180: 2-acyl-glycerophospho-ethanolamine acyltransferase (n-C18:0) | 2-Acyl-sn-glycero-3-phosphoethanolamine (n-C18:0) + ATP + Octadecanoate (n-C18:0) → AMP + Phosphatidylethanolamine (dioctadecanoyl, n-C18:0) + Diphosphate | cytosol | 2.3.1.40 | k141_1_5 or k141_52_103 | -
2AGPEAT181: 2-acyl-glycerophospho-ethanolamine acyltransferase (n-C18:1) | 2-Acyl-sn-glycero-3-phosphoethanolamine (n-C18:1) + ATP + Octadecenoate (n-C18:1) → AMP + Phosphatidylethanolamine (dioctadec-11-enoyl, n-C18:1) + Diphosphate | cytosol | - | k141_1_5 or k141_52_103 | -
2AGPGAT181: 2-acyl-glycerophospho-glycerol acyltransferase (n-C18:1) | 2-Acyl-sn-glycero-3-phosphoglycerol (n-C18:1) + ATP + Octadecenoate (n-C18:1) → AMP + Phosphatidylglycerol (dioctadec-11-enoyl, n-C18:1) + Diphosphate | cytosol | - | k141_1_5 or k141_52_103 | -
ACPPAT120: Acyl-(acyl carrier protein):phosphate acyltransferase (C12:0) | Dodecanoyl-ACP (n-C12:0ACP) + H+ + Phosphate → Acyl carrier protein + Dodecanoly-phosphate (n-C12:0) | cytosol | - | k141_33_116 | -
APH120: Acylphosphatase (C12:0) | Dodecanoly-phosphate (n-C12:0) + H2O → Dodecanoate (n-C12:0) + 2 H+ + Phosphate | cytosol | - | - | -
2AGPEAT120: 2-acyl-glycerophospho-ethanolamine acyltransferase (n-C12:0) | 2-Acyl-sn-glycero-3-phosphoethanolamine (n-C12:0) + ATP + Dodecanoate (n-C12:0) → AMP + Phosphatidylethanolamine (didodecanoyl, n-C12:0) + Diphosphate | cytosol | - | k141_1_5 or k141_52_103 | -
2AGPGAT120: 2-acyl-glycerophospho-glycerol acyltransferase (n-C12:0) | 2-Acyl-sn-glycero-3-phosphoglycerol (n-C12:0) + ATP + Dodecanoate (n-C12:0) → AMP + Phosphatidylglycerol (didodecanoyl, n-C12:0) + Diphosphate | cytosol | - | k141_1_5 or k141_52_103 | -
ACPPAT141: Acyl-(acyl carrier protein):phosphate acyltransferase (C14:1) | H+ + Phosphate + Cis-tetradec-7-enoyl-[acyl-carrier protein] (n-C14:1) → Acyl carrier protein + Tetradecanoyl-phosphate (n-C14:1) | cytosol | - | k141_33_116 | -
APH141: Acylphosphatase (C14:1) | H2O + Tetradecanoyl-phosphate (n-C14:1) → 2 H+ + Phosphate + Tetradecenoate (n-C14:1) | cytosol | - | - | -
2AGPEAT141: 2-acyl-glycerophospho-ethanolamine acyltransferase (n-C14:1) | 2-Acyl-sn-glycero-3-phosphoethanolamine (n-C14:1) + ATP + Tetradecenoate (n-C14:1) → AMP + Phosphatidylethanolamine (ditetradec-7-enoyl, n-C14:1) + Diphosphate | cytosol | - | k141_1_5 or k141_52_103 | -
2AGPGAT141: 2-acyl-glycerophospho-glycerol acyltransferase (n-C14:1) | 2-Acyl-sn-glycero-3-phosphoglycerol (n-C14:1) + ATP + Tetradecenoate (n-C14:1) → AMP + Phosphatidylglycerol (ditetradec-7-enoyl, n-C14:1) + Diphosphate | cytosol | - | k141_1_5 or k141_52_103 | -
ACPPAT161: Acyl-(acyl carrier protein):phosphate acyltransferase (C16:1) | H+ + Cis-hexadec-9-enoyl-[acyl-carrier protein] (n-C16:1) + Phosphate → Acyl carrier protein + Hexadecanoyl-phosphate (n-C16:1) | cytosol | - | k141_33_116 | -
APH161: Acylphosphatase (C16:1) | H2O + Hexadecanoyl-phosphate (n-C16:1) → 2 H+ + Hexadecenoate (n-C16:1) + Phosphate | cytosol | - | - | -
2AGPEAT161: 2-acyl-glycerophospho-ethanolamine acyltransferase (n-C16:1) | 2-Acyl-sn-glycero-3-phosphoethanolamine (n-C16:1) + ATP + Hexadecenoate (n-C16:1) → AMP + Phosphatidylethanolamine (dihexadec-9enoyl, n-C16:1) + Diphosphate | cytosol | - | k141_1_5 or k141_52_103 | -
2AGPGAT161: 2-acyl-glycerophospho-glycerol acyltransferase (n-C16:1) | 2-Acyl-sn-glycero-3-phosphoglycerol (n-C16:1) + ATP + Hexadecenoate (n-C16:1) → AMP + Phosphatidylglycerol (dihexadec-9-enoyl, n-C16:1) + Diphosphate | cytosol | - | k141_1_5 or k141_52_103 | -
G3PD1ir: Glycerol 3 phosphate dehydrogenase  NAD | Dihydroxyacetone phosphate + H+ + NADH ⇌ Glycerol 3-phosphate + NAD+ | cytosol | 1.1.1.8, 1.1.1.94 | k141_96_13 | -
G3PAT120: Glycerol-3-phosphate acyltransferase (C12:0) | Dodecanoyl-ACP (n-C12:0ACP) + Glycerol 3-phosphate → 1-dodecanoyl-sn-glycerol 3-phosphate + Acyl carrier protein | cytosol | 2.3.1.15 | k141_33_116 | -
AGPAT120: 1-tetradecanoyl-sn-glycerol 3-phosphate O-acyltransferase (n-C12:0) | 1-dodecanoyl-sn-glycerol 3-phosphate + Dodecanoyl-ACP (n-C12:0ACP) → Acyl carrier protein + 1,2-didodecanoyl-sn-glycerol 3-phosphate | cytosol | 2.3.1.51 | k141_78_58 | -
DASYN120: CDP-diacylglycerol synthetase (n-C12:0) | CTP + H+ + 1,2-didodecanoyl-sn-glycerol 3-phosphate → CDP-1,2-didodecanoylglycerol + Diphosphate | cytosol | 2.7.7.41 | k141_133_247 | -
PGSA120: Phosphatidylglycerol synthase (n-C12:0) | CDP-1,2-didodecanoylglycerol + Glycerol 3-phosphate → CMP + H+ + Phosphatidylglycerophosphate (didodecanoyl, n-C12:0) | cytosol | 2.7.8.5 | - | -
PGPP120: Phosphatidylglycerol phosphate phosphatase (n-C14:0) | H2O + Phosphatidylglycerophosphate (didodecanoyl, n-C12:0) → Phosphatidylglycerol (didodecanoyl, n-C12:0) + Phosphate | cytosol | 3.1.3.27 | k141_138_7 or k141_28_9 | -
PSSA120: Phosphatidylserine syntase (n-C12:0) | CDP-1,2-didodecanoylglycerol + L-Serine → CMP + H+ + Phosphatidylserine (didodecanoyl, n-C12:0) | cytosol | 2.7.8.8 | k141_30_8 | -
PSD120: Phosphatidylserine decarboxylase (n-C12:0) | H+ + Phosphatidylserine (didodecanoyl, n-C12:0) → CO2 + Phosphatidylethanolamine (didodecanoyl, n-C12:0) | cytosol | 4.1.1.65 | k141_30_9 | -
PAPA120: Phosphatidate phosphatase (n-C12:0) | H2O + 1,2-didodecanoyl-sn-glycerol 3-phosphate → 1,2-Diacyl-sn-glycerol (didodecanoyl, n-C12:0) + Phosphate | cytosol | - | k141_28_9 | -
DAGK120: Diacylglycerol kinase (n-C12:0) | 1,2-Diacyl-sn-glycerol (didodecanoyl, n-C12:0) + ATP → ADP + H+ + 1,2-didodecanoyl-sn-glycerol 3-phosphate | cytosol | - | - | -
G3PAT141: Glycerol-3-phosphate acyltransferase (C14:1) | Glycerol 3-phosphate + Cis-tetradec-7-enoyl-[acyl-carrier protein] (n-C14:1) → 1-tetradec-7-enoyl-sn-glycerol 3-phosphate + Acyl carrier protein | cytosol | 2.3.1.15 | k141_33_116 | -
AGPAT141: 1-tetradec-7-enoyl-sn-glycerol 3-phosphate O-acyltransferase (n-C14:1) | 1-tetradec-7-enoyl-sn-glycerol 3-phosphate + Cis-tetradec-7-enoyl-[acyl-carrier protein] (n-C14:1) → Acyl carrier protein + 1,2-ditetradec-7-enoyl-sn-glycerol 3-phosphate | cytosol | 2.3.1.51 | k141_78_58 | -
DASYN141: CDP-diacylglycerol synthetase (n-C14:1) | CTP + H+ + 1,2-ditetradec-7-enoyl-sn-glycerol 3-phosphate → CDP-1,2-ditetradec-7-enoylglycerol + Diphosphate | cytosol | 2.7.7.41 | k141_133_247 | -
PGSA141: Phosphatidylglycerol synthase (n-C14:1) | CDP-1,2-ditetradec-7-enoylglycerol + Glycerol 3-phosphate → CMP + H+ + Phosphatidylglycerophosphate (ditetradec-7-enoyl, n-C14:1) | cytosol | - | - | -
PGPP141: Phosphatidylglycerol phosphate phosphatase (n-C14:1) | H2O + Phosphatidylglycerophosphate (ditetradec-7-enoyl, n-C14:1) → Phosphatidylglycerol (ditetradec-7-enoyl, n-C14:1) + Phosphate | cytosol | - | k141_138_7 or k141_28_9 | -
PSSA141: Phosphatidylserine syntase (n-C14:1) | CDP-1,2-ditetradec-7-enoylglycerol + L-Serine → CMP + H+ + Phosphatidylserine (ditetradec-7-enoyl, n-C14:1) | cytosol | - | k141_30_8 | -
PSD141: Phosphatidylserine decarboxylase (n-C14:1) | H+ + Phosphatidylserine (ditetradec-7-enoyl, n-C14:1) → CO2 + Phosphatidylethanolamine (ditetradec-7-enoyl, n-C14:1) | cytosol | - | k141_30_9 | -
PAPA141: Phosphatidate phosphatase (n-C14:1) | H2O + 1,2-ditetradec-7-enoyl-sn-glycerol 3-phosphate → 1,2-Diacyl-sn-glycerol (ditetradec-7-enoyl, n-C14:1) + Phosphate | cytosol | - | k141_28_9 | -
DAGK141: Diacylglycerol kinase (n-C14:1) | 1,2-Diacyl-sn-glycerol (ditetradec-7-enoyl, n-C14:1) + ATP → ADP + H+ + 1,2-ditetradec-7-enoyl-sn-glycerol 3-phosphate | cytosol | - | - | -
G3PAT161: Glycerol-3-phosphate acyltransferase (C16:1) | Glycerol 3-phosphate + Cis-hexadec-9-enoyl-[acyl-carrier protein] (n-C16:1) → 1-hexadec-9-enoyl-sn-glycerol 3-phosphate + Acyl carrier protein | cytosol | 2.3.1.15 | k141_33_116 | -
AGPAT161: 1-hexadec-7-enoyl-sn-glycerol 3-phosphate O-acyltransferase (n-C16:1) | 1-hexadec-9-enoyl-sn-glycerol 3-phosphate + Cis-hexadec-9-enoyl-[acyl-carrier protein] (n-C16:1) → Acyl carrier protein + 1,2-dihexadec-9-enoyl-sn-glycerol 3-phosphate | cytosol | 2.3.1.51 | k141_78_58 | -
DASYN161: CDP-diacylglycerol synthetase (n-C16:1) | CTP + H+ + 1,2-dihexadec-9-enoyl-sn-glycerol 3-phosphate → CDP-1,2-dihexadec-9-enoylglycerol + Diphosphate | cytosol | 2.7.7.41 | k141_133_247 | -
PGSA161: Phosphatidylglycerol synthase (n-C16:1) | CDP-1,2-dihexadec-9-enoylglycerol + Glycerol 3-phosphate → CMP + H+ + Phosphatidylglycerophosphate (dihexadec-9-enoyl, n-C16:1) | cytosol | 2.7.8.5 | - | -
PGPP161: Phosphatidylglycerol phosphate phosphatase (n-C16:1) | H2O + Phosphatidylglycerophosphate (dihexadec-9-enoyl, n-C16:1) → Phosphatidylglycerol (dihexadec-9-enoyl, n-C16:1) + Phosphate | cytosol | 3.1.3.27 | k141_138_7 or k141_28_9 | -
PSSA161: Phosphatidylserine syntase (n-C16:1) | CDP-1,2-dihexadec-9-enoylglycerol + L-Serine → CMP + H+ + Phosphatidylserine (dihexadec-9-enoyl, n-C16:1) | cytosol | 2.7.8.8 | k141_30_8 | -
PSD161: Phosphatidylserine decarboxylase (n-C16:1) | H+ + Phosphatidylserine (dihexadec-9-enoyl, n-C16:1) → CO2 + Phosphatidylethanolamine (dihexadec-9enoyl, n-C16:1) | cytosol | 4.1.1.65 | k141_30_9 | -
PAPA161: Phosphatidate phosphatase (n-C16:1) | H2O + 1,2-dihexadec-9-enoyl-sn-glycerol 3-phosphate → 1,2-Diacyl-sn-glycerol (dihexadec-9-enoyl, n-C16:1) + Phosphate | cytosol | - | k141_28_9 | -
DAGK161: Diacylglycerol kinase (n-C16:1) | 1,2-Diacyl-sn-glycerol (dihexadec-9-enoyl, n-C16:1) + ATP → ADP + H+ + 1,2-dihexadec-9-enoyl-sn-glycerol 3-phosphate | cytosol | - | - | -
PGSA140: Phosphatidylglycerol synthase (n-C14:0) | CDP-1,2-ditetradecanoylglycerol + Glycerol 3-phosphate → CMP + H+ + Phosphatidylglycerophosphate (ditetradecanoyl, n-C14:0) | cytosol | - | - | -
PGPP140: Phosphatidylglycerol phosphate phosphatase (n-C14:0) | H2O + Phosphatidylglycerophosphate (ditetradecanoyl, n-C14:0) → Phosphatidylglycerol (ditetradecanoyl, n-C14:0) + Phosphate | cytosol | - | k141_138_7 or k141_28_9 | -
PGSA160: Phosphatidylglycerol synthase (n-C16:0) | CDP-1,2-dihexadecanoylglycerol + Glycerol 3-phosphate → CMP + H+ + Phosphatidylglycerophosphate (dihexadecanoyl, n-C16:0) | cytosol | 2.7.8.5 | k141_138_5 | -
PGPP160: Phosphatidylglycerol phosphate phosphatase (n-C16:0) | H2O + Phosphatidylglycerophosphate (dihexadecanoyl, n-C16:0) → Phosphatidylglycerol (dihexadecanoyl, n-C16:0) + Phosphate | cytosol | 3.1.3.27 | k141_138_7 or k141_28_9 | -
CLPNS160: Cardiolipin synthase (n-C16:0) | 2 Phosphatidylglycerol (dihexadecanoyl, n-C16:0) ⇌ Cardiolipin (tetrahexadecanoyl, n-C16:0) + Glycerol | cytosol | - | k141_81_140 | -
PGSA180: Phosphatidylglycerol synthase (n-C18:0) | CDP-1,2-dioctadecanoylglycerol + Glycerol 3-phosphate → CMP + H+ + Phosphatidylglycerophosphate (dioctadecanoyl, n-C18:0) | cytosol | 2.7.8.5 | - | -
PGPP180: Phosphatidylglycerol phosphate phosphatase (n-C18:0) | H2O + Phosphatidylglycerophosphate (dioctadecanoyl, n-C18:0) → Phosphatidylglycerol (dioctadecanoyl, n-C18:0) + Phosphate | cytosol | 3.1.3.27 | k141_138_7 or k141_28_9 | -
PGSA181: Phosphatidylglycerol synthase (n-C18:1) | CDP-1,2-dioctadec-11-enoylglycerol + Glycerol 3-phosphate → CMP + H+ + Phosphatidylglycerophosphate (dioctadec-11-enoyl, n-C18:1) | cytosol | 2.7.8.5 | - | -
PGPP181: Phosphatidylglycerol phosphate phosphatase (n-C18:1) | H2O + Phosphatidylglycerophosphate (dioctadec-11-enoyl, n-C18:1) → Phosphatidylglycerol (dioctadec-11-enoyl, n-C18:1) + Phosphate | cytosol | 3.1.3.27 | k141_138_7 or k141_28_9 | -
LPLIPAL2E120: Lysophospholipase L2 (2-acylglycerophosphoethanolamine, n-C12:0) | 2-Acyl-sn-glycero-3-phosphoethanolamine (n-C12:0) + H2O → Dodecanoate (n-C12:0) + Sn-Glycero-3-phosphoethanolamine + H+ | cytosol | - | - | -
GPDDA2: Glycerophosphodiester phosphodiesterase (Glycerophosphoethanolamine) | Sn-Glycero-3-phosphoethanolamine + H2O → Ethanolamine + Glycerol 3-phosphate + H+ | cytosol | 3.1.4.2, 3.1.4.46 | k141_78_92 | -
LPLIPAL2E141: Lysophospholipase L2 (2-acylglycerophosphoethanolamine, n-C14:1) | 2-Acyl-sn-glycero-3-phosphoethanolamine (n-C14:1) + H2O → Sn-Glycero-3-phosphoethanolamine + H+ + Tetradecenoate (n-C14:1) | cytosol | - | - | -
LPLIPAL2E161: Lysophospholipase L2 (2-acylglycerophosphoethanolamine, n-C16:1) | 2-Acyl-sn-glycero-3-phosphoethanolamine (n-C16:1) + H2O → Sn-Glycero-3-phosphoethanolamine + H+ + Hexadecenoate (n-C16:1) | cytosol | - | - | -
PGPP120pp: Phosphatidylglycerol phosphate phosphatase (periplasm, n-C14:0) | H2O + Phosphatidylglycerophosphate (didodecanoyl, n-C12:0) → Phosphatidylglycerol (didodecanoyl, n-C12:0) + Phosphate | periplasm | 3.1.3.27 | k141_138_7 or k141_28_9 | -
CLPNS120pp: Cardiolipin synthase (periplasmic, n-C12:0) | 2 Phosphatidylglycerol (didodecanoyl, n-C12:0) ⇌ Cardiolipin (tetradodecanoyl, n-C12:0) + Glycerol | periplasm | - | k141_75_33 or k141_81_140 | -
CLPNH120pp: Cardiolipin hydrolase (periplasm, n-C12:0) | Cardiolipin (tetradodecanoyl, n-C12:0) + H2O → H+ + 1,2-didodecanoyl-sn-glycerol 3-phosphate + Phosphatidylglycerol (didodecanoyl, n-C12:0) | periplasm | - | - | -
PAPA120pp: Phosphatidate phosphatase (periplasmic, n-C12:0) | H2O + 1,2-didodecanoyl-sn-glycerol 3-phosphate → 1,2-Diacyl-sn-glycerol (didodecanoyl, n-C12:0) + Phosphate | periplasm | - | k141_28_9 | -
PLIPA1G120pp: Phospholipase A1 (phosphatidylglycerol, n-C12:0) (periplasm) | H2O + Phosphatidylglycerol (didodecanoyl, n-C12:0) → 2-Acyl-sn-glycero-3-phosphoglycerol (n-C12:0) + Dodecanoate (n-C12:0) + H+ | periplasm | - | - | -
CLPNS140pp: Cardiolipin synthase (periplasmic, n-C14:0) | 2 Phosphatidylglycerol (ditetradecanoyl, n-C14:0) ⇌ Cardiolipin (tetratetradecanoyl, n-C14:0) + Glycerol | periplasm | - | k141_75_33 or k141_81_140 | -
CLPNH140pp: Cardiolipin hydrolase (periplasm, n-C14:0) | Cardiolipin (tetratetradecanoyl, n-C14:0) + H2O → H+ + 1,2-ditetradecanoyl-sn-glycerol 3-phosphate + Phosphatidylglycerol (ditetradecanoyl, n-C14:0) | periplasm | - | - | -
PAPA140pp: Phosphatidate phosphatase (periplasmic, n-C14:0) | H2O + 1,2-ditetradecanoyl-sn-glycerol 3-phosphate → 1,2-Diacyl-sn-glycerol (ditetradecanoyl, n-C14:0) + Phosphate | periplasm | - | k141_28_9 | -
CLPNS141pp: Cardiolipin synthase (periplasmic, n-C14:1) | 2 Phosphatidylglycerol (ditetradec-7-enoyl, n-C14:1) ⇌ Cardiolipin (tetratetradec-7-enoyl, n-C14:1) + Glycerol | periplasm | - | k141_75_33 or k141_81_140 | -
CLPNH141pp: Cardiolipin hydrolase (periplasm, n-C14:1) | Cardiolipin (tetratetradec-7-enoyl, n-C14:1) + H2O → H+ + 1,2-ditetradec-7-enoyl-sn-glycerol 3-phosphate + Phosphatidylglycerol (ditetradec-7-enoyl, n-C14:1) | periplasm | - | - | -
PAPA141pp: Phosphatidate phosphatase (periplasmic, n-C14:1) | H2O + 1,2-ditetradec-7-enoyl-sn-glycerol 3-phosphate → 1,2-Diacyl-sn-glycerol (ditetradec-7-enoyl, n-C14:1) + Phosphate | periplasm | - | k141_28_9 | -
PLIPA1G141pp: Phospholipase A1 (phosphatidylglycerol, n-C14:1) (periplasm) | H2O + Phosphatidylglycerol (ditetradec-7-enoyl, n-C14:1) → 2-Acyl-sn-glycero-3-phosphoglycerol (n-C14:1) + H+ + Tetradecenoate (n-C14:1) | periplasm | - | - | -
CLPNS160pp: Cardiolipin synthase (periplasmic, n-C16:0) | 2 Phosphatidylglycerol (dihexadecanoyl, n-C16:0) ⇌ Cardiolipin (tetrahexadecanoyl, n-C16:0) + Glycerol | periplasm | - | k141_75_33 or k141_81_140 | -
CLPNH160pp: Cardiolipin hydrolase (periplasm, n-C16:0) | Cardiolipin (tetrahexadecanoyl, n-C16:0) + H2O → H+ + 1,2-dihexadecanoyl-sn-glycerol 3-phosphate + Phosphatidylglycerol (dihexadecanoyl, n-C16:0) | periplasm | - | - | -
PAPA160pp: Phosphatidate phosphatase (periplasmic, n-C16:0) | H2O + 1,2-dihexadecanoyl-sn-glycerol 3-phosphate → 1,2-Diacyl-sn-glycerol (dihexadecanoyl, n-C16:0) + Phosphate | periplasm | 3.1.3.4 | k141_28_9 | -
CLPNS161pp: Cardiolipin synthase (periplasmic, n-C16:1) | 2 Phosphatidylglycerol (dihexadec-9-enoyl, n-C16:1) ⇌ Cardiolipin (tetrahexadec-9-enoyl, n-C16:1) + Glycerol | periplasm | - | k141_75_33 or k141_81_140 | -
CLPNH161pp: Cardiolipin hydrolase (periplasm, n-C16:1) | Cardiolipin (tetrahexadec-9-enoyl, n-C16:1) + H2O → H+ + 1,2-dihexadec-9-enoyl-sn-glycerol 3-phosphate + Phosphatidylglycerol (dihexadec-9-enoyl, n-C16:1) | periplasm | - | - | -
PAPA161pp: Phosphatidate phosphatase (periplasmic, n-C16:1) | H2O + 1,2-dihexadec-9-enoyl-sn-glycerol 3-phosphate → 1,2-Diacyl-sn-glycerol (dihexadec-9-enoyl, n-C16:1) + Phosphate | periplasm | - | k141_28_9 | -
PLIPA1G161pp: Phospholipase A1 (phosphatidylglycerol, n-C16:1) (periplasm) | H2O + Phosphatidylglycerol (dihexadec-9-enoyl, n-C16:1) → 2-Acyl-sn-glycero-3-phosphoglycerol (n-C16:1) + H+ + Hexadecenoate (n-C16:1) | periplasm | - | - | -
CLPNS180pp: Cardiolipin synthase (periplasmic, n-C18:0) | 2 Phosphatidylglycerol (dioctadecanoyl, n-C18:0) ⇌ Cardiolipin (tetraoctadecanoyl, n-C18:0) + Glycerol | periplasm | - | k141_75_33 or k141_81_140 | -
CLPNH180pp: Cardiolipin hydrolase (periplasm, n-C18:0) | Cardiolipin (tetraoctadecanoyl, n-C18:0) + H2O → H+ + 1,2-dioctadecanoyl-sn-glycerol 3-phosphate + Phosphatidylglycerol (dioctadecanoyl, n-C18:0) | periplasm | - | - | -
PAPA180pp: Phosphatidate phosphatase (periplasmic, n-C18:0) | H2O + 1,2-dioctadecanoyl-sn-glycerol 3-phosphate → 1,2-Diacyl-sn-glycerol (dioctadecanoyl, n-C18:0) + Phosphate | periplasm | - | k141_28_9 | -
CLPNS181pp: Cardiolipin synthase (periplasmic, n-C18:1) | 2 Phosphatidylglycerol (dioctadec-11-enoyl, n-C18:1) ⇌ Cardiolipin (tetraoctadec-11-enoyl, n-C18:1) + Glycerol | periplasm | - | k141_75_33 or k141_81_140 | -
CLPNH181pp: Cardiolipin hydrolase (periplasm, n-C18:1) | Cardiolipin (tetraoctadec-11-enoyl, n-C18:1) + H2O → H+ + 1,2-dioctadec-11-enoyl-sn-glycerol 3-phosphate + Phosphatidylglycerol (dioctadec-11-enoyl, n-C18:1) | periplasm | - | - | -
PAPA181pp: Phosphatidate phosphatase (periplasmic, n-C18:1) | H2O + 1,2-dioctadec-11-enoyl-sn-glycerol 3-phosphate → 1,2-Diacyl-sn-glycerol (dioctadec-11-enoyl, n-C18:1) + Phosphate | periplasm | - | k141_28_9 | -
PLIPA1G181d11pp: Phospholipase A1  phosphatidylglycerol  n C181   periplasm | H2O + Phosphatidylglycerol (dioctadec-11-enoyl, n-C18:1) → 2-Acyl-sn-glycero-3-phosphoglycerol (n-C18:1) + H+ + Vaccenic acid | periplasm | - | - | -
PGPP140pp: Phosphatidylglycerol phosphate phosphatase (periplasm, n-C14:0) | H2O + Phosphatidylglycerophosphate (ditetradecanoyl, n-C14:0) → Phosphatidylglycerol (ditetradecanoyl, n-C14:0) + Phosphate | periplasm | - | k141_138_7 or k141_28_9 | -
PGPP141pp: Phosphatidylglycerol phosphate phosphatase (periplasm, n-C14:1) | H2O + Phosphatidylglycerophosphate (ditetradec-7-enoyl, n-C14:1) → Phosphatidylglycerol (ditetradec-7-enoyl, n-C14:1) + Phosphate | periplasm | - | k141_138_7 or k141_28_9 | -
PGPP160pp: Phosphatidylglycerol phosphate phosphatase (periplasm, n-C16:0) | H2O + Phosphatidylglycerophosphate (dihexadecanoyl, n-C16:0) → Phosphatidylglycerol (dihexadecanoyl, n-C16:0) + Phosphate | periplasm | 3.1.3.27 | k141_138_7 or k141_28_9 | -
PGPP161pp: Phosphatidylglycerol phosphate phosphatase (periplasm, n-C16:1) | H2O + Phosphatidylglycerophosphate (dihexadec-9-enoyl, n-C16:1) → Phosphatidylglycerol (dihexadec-9-enoyl, n-C16:1) + Phosphate | periplasm | 3.1.3.27 | k141_138_7 or k141_28_9 | -
PGPP180pp: Phosphatidylglycerol phosphate phosphatase (periplasm, n-C18:0) | H2O + Phosphatidylglycerophosphate (dioctadecanoyl, n-C18:0) → Phosphatidylglycerol (dioctadecanoyl, n-C18:0) + Phosphate | periplasm | 3.1.3.27 | k141_138_7 or k141_28_9 | -
PGPP181pp: Phosphatidylglycerol phosphate phosphatase (periplasm, n-C18:1) | H2O + Phosphatidylglycerophosphate (dioctadec-11-enoyl, n-C18:1) → Phosphatidylglycerol (dioctadec-11-enoyl, n-C18:1) + Phosphate | periplasm | 3.1.3.27 | k141_138_7 or k141_28_9 | -
PLIPA1E120pp: Phospholipase A1 (phosphatidylethanolamine, n-C12:0) (periplasm) | H2O + Phosphatidylethanolamine (didodecanoyl, n-C12:0) → 2-Acyl-sn-glycero-3-phosphoethanolamine (n-C12:0) + Dodecanoate (n-C12:0) + H+ | periplasm | - | - | -
PLIPA1E140pp: Phospholipase A1 (phosphatidylethanolamine, n-C14:0) (periplasm) | H2O + Phosphatidylethanolamine (ditetradecanoyl, n-C14:0) → 2-Acyl-sn-glycero-3-phosphoethanolamine (n-C14:0) + H+ + Tetradecanoate (n-C14:0) | periplasm | - | - | -
PLIPA1E141pp: Phospholipase A1 (phosphatidylethanolamine, n-C14:1) (periplasm) | H2O + Phosphatidylethanolamine (ditetradec-7-enoyl, n-C14:1) → 2-Acyl-sn-glycero-3-phosphoethanolamine (n-C14:1) + H+ + Tetradecenoate (n-C14:1) | periplasm | - | - | -
PLIPA1E160pp: Phospholipase A1 (phosphatidylethanolamine, n-C16:0) (periplasm) | H2O + Phosphatidylethanolamine (dihexadecanoyl, n-C16:0) → 2-Acyl-sn-glycero-3-phosphoethanolamine (n-C16:0) + H+ + Hexadecanoate (n-C16:0) | periplasm | 3.1.1.32 | - | -
PLIPA1E161pp: Phospholipase A1 (phosphatidylethanolamine, n-C16:1) (periplasm) | H2O + Phosphatidylethanolamine (dihexadec-9enoyl, n-C16:1) → 2-Acyl-sn-glycero-3-phosphoethanolamine (n-C16:1) + H+ + Hexadecenoate (n-C16:1) | periplasm | - | - | -
PLIPA1E180pp: Phospholipase A1 (phosphatidylethanolamine, n-C18:0) (periplasm) | H2O + Phosphatidylethanolamine (dioctadecanoyl, n-C18:0) → 2-Acyl-sn-glycero-3-phosphoethanolamine (n-C18:0) + H+ + Octadecanoate (n-C18:0) | periplasm | 3.1.1.32 | - | -
PLIPA1E181pp: Phospholipase A1 (phosphatidylethanolamine, n-C18:1) (periplasm) | H2O + Phosphatidylethanolamine (dioctadec-11-enoyl, n-C18:1) → 2-Acyl-sn-glycero-3-phosphoethanolamine (n-C18:1) + H+ + Octadecenoate (n-C18:1) | periplasm | - | - | -
DAGK140: Diacylglycerol kinase (n-C14:0) | 1,2-Diacyl-sn-glycerol (ditetradecanoyl, n-C14:0) + ATP → ADP + H+ + 1,2-ditetradecanoyl-sn-glycerol 3-phosphate | cytosol | - | - | -
DASYN140: CDP-diacylglycerol synthetase (n-C14:0) | CTP + H+ + 1,2-ditetradecanoyl-sn-glycerol 3-phosphate → CDP-1,2-ditetradecanoylglycerol + Diphosphate | cytosol | 2.7.7.41 | k141_133_247 | -
PAPA140: Phosphatidate phosphatase (n-C14:0) | H2O + 1,2-ditetradecanoyl-sn-glycerol 3-phosphate → 1,2-Diacyl-sn-glycerol (ditetradecanoyl, n-C14:0) + Phosphate | cytosol | - | k141_28_9 | -
DAGK160: Diacylglycerol kinase (n-C16:0) | 1,2-Diacyl-sn-glycerol (dihexadecanoyl, n-C16:0) + ATP → ADP + H+ + 1,2-dihexadecanoyl-sn-glycerol 3-phosphate | cytosol | 2.7.1.107 | - | -
DASYN160: CDP-diacylglycerol synthetase (n-C16:0) | CTP + H+ + 1,2-dihexadecanoyl-sn-glycerol 3-phosphate → CDP-1,2-dihexadecanoylglycerol + Diphosphate | cytosol | 2.7.7.41 | k141_133_247 | -
PAPA160: Phosphatidate phosphatase (n-C16:0) | H2O + 1,2-dihexadecanoyl-sn-glycerol 3-phosphate → 1,2-Diacyl-sn-glycerol (dihexadecanoyl, n-C16:0) + Phosphate | cytosol | 3.1.3.4 | k141_28_9 | -
DAGK180: Diacylglycerol kinase (n-C18:0) | 1,2-Diacyl-sn-glycerol (dioctadecanoyl, n-C18:0) + ATP → ADP + H+ + 1,2-dioctadecanoyl-sn-glycerol 3-phosphate | cytosol | - | - | -
DASYN180: CDP-diacylglycerol synthetase (n-C18:0) | CTP + H+ + 1,2-dioctadecanoyl-sn-glycerol 3-phosphate → CDP-1,2-dioctadecanoylglycerol + Diphosphate | cytosol | 2.7.7.41 | k141_133_247 | -
PAPA180: Phosphatidate phosphatase (n-C18:0) | H2O + 1,2-dioctadecanoyl-sn-glycerol 3-phosphate → 1,2-Diacyl-sn-glycerol (dioctadecanoyl, n-C18:0) + Phosphate | cytosol | - | k141_28_9 | -
DAGK181: Diacylglycerol kinase (n-C18:1) | 1,2-Diacyl-sn-glycerol (dioctadec-11-enoyl, n-C18:1) + ATP → ADP + H+ + 1,2-dioctadec-11-enoyl-sn-glycerol 3-phosphate | cytosol | - | - | -
DASYN181: CDP-diacylglycerol synthetase (n-C18:1) | CTP + H+ + 1,2-dioctadec-11-enoyl-sn-glycerol 3-phosphate → CDP-1,2-dioctadec-11-enoylglycerol + Diphosphate | cytosol | 2.7.7.41 | k141_133_247 | -
PAPA181: Phosphatidate phosphatase (n-C18:1) | H2O + 1,2-dioctadec-11-enoyl-sn-glycerol 3-phosphate → 1,2-Diacyl-sn-glycerol (dioctadec-11-enoyl, n-C18:1) + Phosphate | cytosol | - | k141_28_9 | -

Genes: k141_1_5, k141_52_103, k141_33_116, k141_78_58, k141_75_33, k141_81_140, k141_133_247, k141_96_13, k141_78_92, k141_28_9, k141_138_7, k141_138_5, k141_30_9, k141_30_8